AGORA2 Streptococcus agalactiae GB00651: Purine catabolism
Organism: Streptococcus agalactiae GB00651
14 reactions and 16 genes.

1. 5aizc decarboxylase (5AIZCDC), EC 4.1.1.21
   5-amino-1-(5-phospho-D-ribosyl)imidazole-4-carboxylate + H+ => 5-amino-1-(5-phospho-D-ribosyl)imidazole + CO2  (cytosol)
   Genes: (SAG0335_RS119250 and SAG0335_RS119245) or SAG0335_RS119250 or SAG0335_RS119245

2. 5-Hydroxyisourate amidohydrolase (5HISAH)
   5-Hydroxyisourate + H2O <=> 5-Hydroxy-2-oxo-4-ureido-2,5-dihydro-1H-imidazole-5-carboxylate + H+  (cytosol)
   Genes: SAG0335_RS110950 or WP_000275475.1

3. Adenosine Deaminase (ADA), EC 3.5.4.4
   Adenosine + H2O + H+ => Inosine + Ammonium  (cytosol)
   Genes: SAG0335_RS113845 or WP_000189639.1

4. Purine-Nucleoside Phosphorylase (Inosine) (PUNP5), EC 2.4.2.1, 2.4.2.15
   Inosine + phosphate <=> Hypoxanthine + alpha-D-Ribose 1-phosphate  (cytosol)
   Genes: (SAG0335_RS112745 or SAG0335_RS112735) or (WP_000173383.1 or deoD [WP_000022113.1])

5. Purine-Nucleoside Phosphorylase (Deoxyinosine) (PUNP6), EC 2.4.2.1, 2.4.2.4
   Deoxyinosine + phosphate <=> 2-Deoxy-D-ribose 1-phosphate + Hypoxanthine  (cytosol)
   Genes: (SAG0335_RS112735 or SAG0335_RS112745) or (WP_000173383.1 or deoD [WP_000022113.1])

6. Purine-Nucleoside Phosphorylase (Deoxyadenosine) (PUNP2), EC 2.4.2.1
   2-deoxyadenosine + phosphate <=> 2-Deoxy-D-ribose 1-phosphate + Adenine  (cytosol)
   Genes: (SAG0335_RS112735 or SAG0335_RS112745) or (deoD [WP_000022113.1] or WP_000173383.1)

7. Purine-Nucleoside Phosphorylase (Deoxyguanosine) (PUNP4), EC 2.4.2.1, 2.4.2.4
   Deoxyguanosine + phosphate <=> 2-Deoxy-D-ribose 1-phosphate + Guanine  (cytosol)
   Genes: (SAG0335_RS112735 or SAG0335_RS112745) or (WP_000173383.1 or deoD [WP_000022113.1])

8. Guanine Deaminase (GUAD), EC 3.5.4.3
   Guanine + H2O + H+ => Ammonium + Xanthine  (cytosol)
   Genes: WP_000189639.1 or SAG0335_RS113845

9. Xanthine hydrolysis (XNTHNH)
   H2O + Xanthine <=> 5-Ureido-4-imidazole carboxylate + H+  (cytosol)
   Genes: SAG0335_RS117260

10. xanthine phosphoribosyltransferase (XPPT), EC 2.4.2.22, 2.4.2.8
   5-Phospho-alpha-D-ribose 1-diphosphate + Xanthine => Diphosphate + Xanthosine 5-phosphate  (cytosol)
   Genes: (hpt [WP_000892188.1] or SAG0335_RS115960) or (QOR44_RS05425 [WP_000770389.1] or SAG0335_RS112260)

11. Purine-Nucleoside Phosphorylase (Guanosine) (PUNP3), EC 2.4.2.1, 2.4.2.15
   Guanosine + phosphate <=> Guanine + alpha-D-Ribose 1-phosphate  (cytosol)
   Genes: (SAG0335_RS112735 or SAG0335_RS112745) or (WP_000173383.1 or deoD [WP_000022113.1])

12. Purine nucleoside:orthophosphate ribosyltransferase (PNSDOPRT)
   Nebularine + phosphate <=> Purine + alpha-D-Ribose 1-phosphate  (cytosol)
   Genes: deoD [WP_000022113.1] or WP_000173383.1

13. N-Formiminoglycine hydroxylase (FGLYH)
   N-Formimidoylglycine <=> 4-Imidazolone + H2O + H+  (cytosol)
   Genes: SAG0335_RS117260

14. 5-Nucleotidase (IMP) (NTD11), EC 3.1.3.5, 3.1.3.99
   H2O + IMP => Inosine + phosphate  (cytosol)
   Genes: SAG0335_RS111970